One subsystem of Path2Models BMID000000142236, a genome-scale metabolic model of Listeria monocytogenes serotype 7 str. SLCC2482: 4 reactions and 6 genes.
The model assigns no subsystems; reactions are grouped by the KEGG pathway of their KEGG reaction, so a group may be only a fragment of its pathway. Arrows are two-way because the pipeline did not curate directions.

- H(+) + diphosphate(3-) + AMP + (R)-pantothenate ⇌ beta-alanine zwitterion + ATP + (R)-pantoate in the intracellular. (R)-Pantoate:beta-alanine ligase (AMP-forming) (EC 6.3.2.1), encoded by LMOSLCC2482_1962.
- H(+) + L-aspartate(1-) ⇌ CO(2) + beta-alanine zwitterion in the intracellular. L-aspartate 1-carboxy-lyase (beta-alanine-forming) (EC 4.1.1.11, 4.1.1.15), encoded by LMOSLCC2482_0451 or LMOSLCC2482_2366 or LMOSLCC2482_2436 or LMOSLCC2482_1961.
- CoA + 3-oxopropanoate + NAD(+) ⇌ NADH(2-) + CO(2) + acetyl-CoA(4-) in the intracellular. 3-Oxopropanoate:NAD+ oxidoreductase (decarboxylating, CoA-acetylating) (EC 1.2.1.-, 1.2.1.18, 1.2.1.27), encoded by LMOSLCC2482_0381.
- CO(2) + acetyl-CoA(4-) + NADPH ⇌ CoA + 3-oxopropanoate + NADP(+) in the intracellular. 3-Oxopropanoate:NADP+ oxidoreductase (decarboxylating, CoA-acetylating) (EC 1.2.1.-, 1.2.1.18), encoded by LMOSLCC2482_0381.

Subsystem: beta-Alanine metabolism